One subsystem of LPL_RA5 (Devlin-Moyer/macaw), a genome-scale metabolic model of Lactiplantibacillus plantarum WCFS1: 10 reactions and 11 genes.

reaction | equation | compartment | EC | gene rule | PMID
testosterone:NAD+ 17-oxidoreductase | NAD+ + Testosterone ⇌ NADH + H+ + Androstenedione | system | 1.1.1.51, 1.1.1.239 | lp_3110 | -
testosterone:NADP+ 17-oxidoreductase | NADP+ + Testosterone ⇌ NADPH + H+ + Androstenedione | system | 1.1.1.51, 1.1.1.64 | lp_3110 | -
Estradiol-17beta:NAD+ 17-oxidoreductase | NAD+ + Estradiol-17beta ⇌ NADH + H+ + Estrone | system | 1.1.1.51, 1.1.1.62 | lp_3110 | -
Estradiol-17beta:NADP+ 17-oxidoreductase | NADP+ + Estradiol-17beta ⇌ NADPH + H+ + Estrone | system | 1.1.1.51, 1.1.1.62 | lp_3110 | -
Androst-5-ene-3beta,17beta-diol:NAD+ oxidoreductase | NADH + H+ + Dehydroepiandrosterone → NAD+ + Androstenediol | system | 1.1.1.51 | lp_3110 | -
Androst-5-ene-3beta,17beta-diol:NADP+ oxidoreductase | NADPH + H+ + Dehydroepiandrosterone → NADP+ + Androstenediol | system | 1.1.1.51 | lp_3110 | -
Cortolone:NAD+ oxidoreductase | NADH + H+ + Tetrahydrocortisone → NAD+ + Cortolone | system | 1.1.1.53 | lp_1674 or lp_3033 or lp_3500 or lp_2764 or lp_3096 or lp_3026 or lp_3110 or lp_2851 or lp_0060 or lp_0364 or lp_1668 | -
Cortol:NAD+ oxidoreductase | NADH + H+ + Urocortisol → NAD+ + Cortol | system | 1.1.1.53 | lp_1674 or lp_3033 or lp_3500 or lp_2764 or lp_3096 or lp_3026 or lp_3110 or lp_2851 or lp_0060 or lp_0364 or lp_1668 | -
3alpha,20alpha,21-Trihydroxy-5beta-pregnane-11-one:NAD+ oxidoreductase | NADH + H+ + 3alpha,21-Dihydroxy-5beta-pregnane-11,20-dione → NAD+ + 3alpha,20alpha,21-Trihydroxy-5beta-pregnan-11-one | system | 1.1.1.53 | lp_1674 or lp_3033 or lp_3500 or lp_2764 or lp_3096 or lp_3026 or lp_3110 or lp_2851 or lp_0060 or lp_0364 or lp_1668 | -
Pregnanediol:NAD+ oxidoreductase | NAD+ + Pregnanediol ⇌ NADH + H+ + Pregnanolone | system | 1.1.1.53 | lp_1674 or lp_3033 or lp_3500 or lp_2764 or lp_3096 or lp_3026 or lp_3110 or lp_2851 or lp_0060 or lp_0364 or lp_1668 | -

Subsystem: Steroid hormone biosynthesis